SRR9219985.asm1 (Gibbons-Lab/2021_microbiome_course_data): Purine metabolism (De novo)
Organism: an organism or community that the file does not name
3 reactions and 4 genes.
The model file names no subsystems; reactions are grouped by the subsystem or pathway that their identifiers have in BiGG, VMH, KEGG or MetaCyc, so a group may be only a fragment of its pathway.

1. Phosphoribosylamine---glycine ligase, EC 6.3.4.13
   ATP + Glycine + 5-Phospho-beta-D-ribosylamine <=> ADP + N1-(5-Phospho-D-ribosyl)glycinamide + H+ + Phosphate  (cytosol)
   Genes: k141_159_2

2. Phosphoribosylformylglycinamidine cyclo-ligase, EC 6.3.3.1
   ATP + 2-(Formamido)-N1-(5-phospho-D-ribosyl)acetamidine => ADP + 5-amino-1-(5-phospho-D-ribosyl)imidazole + Phosphate + H+  (cytosol)
   Genes: k141_70_11

3. Phosphoribosylaminoimidazole carboxylase  ATP dependent
   5-amino-1-(5-phospho-D-ribosyl)imidazole + ATP + CO2 + H2O => 5-amino-1-(5-phospho-D-ribosyl)imidazole-4-carboxylate + ADP + 2 H+ + Phosphate  (cytosol)
   Genes: k141_56_32 and k141_56_33